Cardiolipin Biosynthesis CL(22:5(4Z,7Z,10Z,13Z,16Z)/20:2(11Z,14Z)/20:2(11Z,14Z)/22:6(4Z,7Z,10Z,13Z,16Z,19Z)) (SMP0713624)

Organism: Rattus norvegicus
Category: Metabolite Pathway / Metabolic

Summary
Cardiolipin (CL) is an important component of the inner mitochondrial membrane where it constitutes about 20% of the total lipid composition. It is essential for the optimal function of numerous enzymes that are involved in mitochondrial energy metabolism (Wikipedia). Cardiolipin biosynthesis occurs mainly in the mitochondria, but there also exists an alternative synthesis route for CDP-diacylglycerol that takes place in the endoplasmic reticulum. This second route may supplement this pathway. All membrane-localized enzymes are coloured dark green in the image. First, dihydroxyacetone phosphate (or glycerone phosphate) from glycolysis is used by the cytosolic enzyme glycerol-3-phosphate dehydrogenase [NAD(+)] to synthesize sn-glycerol 3-phosphate. Second, the mitochondrial outer membrane enzyme glycerol-3-phosphate acyltransferase esterifies an acyl-group to the sn-1 position of sn-glycerol 3-phosphate to form 1-acyl-sn-glycerol 3-phosphate (lysophosphatidic acid or LPA). Third, the enzyme 1-acyl-sn-glycerol-3-phosphate acyltransferase converts LPA into phosphatidic acid (PA or 1,2-diacyl-sn-glycerol 3-phosphate) by esterifying an acyl-group to the sn-2 position of the glycerol backbone. PA is then transferred to the inner mitochondrial membrane to continue cardiolipin synthesis. Fourth, magnesium-dependent phosphatidate cytidylyltransferase catalyzes the conversion of PA into CDP-diacylglycerol. Fifth, CDP-diacylglycerol--glycerol-3-phosphate 3-phosphatidyltransferase synthesizes phosphatidylglycerophosphate (PGP). Sixth, phosphatidylglycerophosphatase and protein-tyrosine phosphatase dephosphorylates PGP to form phosphatidylglycerol (PG). Last, cardiolipin synthase catalyzes the synthesis of cardiolipin by transferring a phosphatidyl group from a second CDP-diacylglycerol to PG. It requires a divalent metal cation cofactor.

References
PMID 15057822, PMID 22673903, PMID 15489334, PMID 15632090